SRR9220474.asm1 (Gibbons-Lab/2021_microbiome_course_data): Nucleotides and nucleic acids
Organism: an organism or community that the file does not name
3 reactions and 2 genes.
The model file names no subsystems; reactions are grouped by the subsystem or pathway that their identifiers have in BiGG, VMH, KEGG or MetaCyc, so a group may be only a fragment of its pathway.

1. Phosphoribosylformylglycinamidine synthase, EC 6.3.5.3
   ATP + N2-Formyl-N1-(5-phospho-D-ribosyl)glycinamide + L-Glutamine + H2O => ADP + 2-(Formamido)-N1-(5-phospho-D-ribosyl)acetamidine + L-Glutamate + 2 H+ + Phosphate  (cytosol)
   Genes: k141_26_262

2. Phosphoribosylaminoimidazole synthetase, EC 6.3.3.1
   ATP + 2-(Formamido)-N1-(5-phospho-D-ribosyl)acetamidine => ADP + 5-amino-1-(5-phospho-D-ribosyl)imidazole + H+ + Phosphate  (cytosol)
   Genes: k141_26_266

3. Uricase, EC 1.7.3.3
   2 H2O + O2 + Urate => Allantoin + CO2 + Hydrogen peroxide  (cytosol)

Genes: k141_26_266, k141_26_262